One subsystem of RAW264_7_v2 (chebaleksandr/MACROPHAGE_BI_2018), a genome-scale metabolic model of Mus musculus: 9 reactions and 23 genes.

1. Alcohol dehydrogenase (methanol), EC 1.1.1.244
   Methanol + NAD+ → Formaldehyde + H+ + NADH  (cytoplasm)
   Genes: (Adh7) or (S0001) or (Adh1 and S0001) or (Adh5) or (S0001) or (Adhfe1) or (S0001 and S0001) or (Ptgr3) or (S0001) or (S0001 and Adh1) or (Ptgr3) or (Adh4) or (Adh1)

2. Catalase A  peroxisomal, EC 1.11.1.21, 1.11.1.6
   2 Hydrogen peroxide → 2 H2O + O2  (peroxisome)
   Genes: Cat

3. Carboxylic acid dissociation
   CO2 + H2O ⇌ carbonic acid  (cytoplasm)
   Genes: (Ca3) or (Ca12) or (Ca13) or (Ca4) or (Ca7) or (Ca14) or (Ca7) or (Ca12) or (Ca1) or (Ca9) or (Ca2)

4. Carboxylic acid dissociation
   H+ + Bicarbonate ⇌ carbonic acid  (cytoplasm)

5. Carboxylic acid dissociation, mitochondrial
   H+ + Bicarbonate ⇌ carbonic acid  (mitochondrion)

6. Carboxylic acid dissociation
   CO2 + H2O ⇌ carbonic acid  (mitochondrion)
   Genes: (Ca5a) or (Ca5b)

7. Inorganic diphosphatase, endoplasmic reticulum, EC 3.6.1.1
   H2O + Diphosphate → H+ + 2 Phosphate  (endoplasmic_reticulum)
   Genes: (G6pc1) or (G6pc3) or (G6pc2)

8. Inorganic diphosphatase, nuclear, EC 3.6.1.1
   H2O + Diphosphate → H+ + 2 Phosphate  (nucleus)

9. Peroxidase (multiple substrates), EC 1.11.1.21, 1.11.1.6, 1.11.1.7
   Hydrogen peroxide + Methanol → Formaldehyde + 2 H2O  (lysosome)
   Genes: Mpo

Subsystem: Miscellaneous